One subsystem of AGORA2 Enterococcus faecalis B1138, a genome-scale metabolic model of Enterococcus faecalis B1138, version 2.01: 8 reactions and 13 genes.

1. galactose-6-phosphate isomerase, EC 5.3.1.26
   6-Phospho-D-galactose <-> D-Tagatose 6-phosphate  (cytosol)
   Genes: SO1_RS10695 or SO1_RS10690
   MetaNetX MNXR55526

2. b-galactosidase, EC 3.2.1.23
   Water + Lactose -> D-Galactose + D-glucose  (cytosol)
   Genes: SO1_RS10555
   MetaNetX MNXR93705

3. Galactokinase, EC 2.7.1.6
   ATP + D-Galactose -> ADP + D-galactopyranose 1-phosphate + proton  (cytosol)
   Genes: SO1_RS07025
   MetaNetX MNXR32659

4. Galactose-1-Phosphate Uridylyltransferase, EC 2.7.7.10, 2.7.7.64
   D-galactopyranose 1-phosphate + proton + UTP <-> Diphosphate + UDP-D-galactose(2-)  (cytosol)
   Genes: SO1_RS07035 or SO1_RS14755
   Rhea 14212; KEGG R00502; MetaNetX MNXR100014

5. UDPglucose 4-Epimerase, EC 5.1.3.2
   UDPglucose <-> UDP-D-galactose(2-)  (cytosol)
   Genes: SO1_RS12295 or SO1_RS14760 or SO1_RS07030 or SO1_RS04925
   KEGG R00291; MetaNetX MNXR105057

6. UDPglucose-Hexose-1-Phosphate Uridylyltransferase, EC 2.7.7.12
   D-galactopyranose 1-phosphate + UDPglucose <-> D-Glucose 1-phosphate + UDP-D-galactose(2-)  (cytosol)
   KEGG R00955; MetaNetX MNXR105090

7. UTP-Glucose-1-Phosphate Uridylyltransferase, EC 2.7.7.9
   D-Glucose 1-phosphate + proton + UTP <-> Diphosphate + UDPglucose  (cytosol)
   Genes: SO1_RS10280
   MetaNetX MNXR69105

8. Tagatose-bisphosphate aldolase, EC 4.1.2.40
   D-Tagatose 1,6-biphosphate <-> Dihydroxyacetone phosphate + Glyceraldehyde 3-phosphate  (cytosol)
   Genes: SO1_RS05175 or SO1_RS10565
   MetaNetX MNXR51075

Genes: SO1_RS10695, SO1_RS10690, SO1_RS07025, SO1_RS07035, SO1_RS14755, SO1_RS10280, SO1_RS10555, SO1_RS05175, SO1_RS10565, SO1_RS12295, SO1_RS14760, SO1_RS07030, SO1_RS04925

Subsystem: Galactose metabolism